A KEGG organism pathway
Organism: Maribacter litopenaei (Prokaryotes > Bacteria > Bacteroidota > Maribacter)
The steps and any description are KEGG's general ones. This genome's genes are matched to them by orthology.
Only part of this genome's gene assignments is listed here.

## Reaction sequence 1 (genes listed for only part of it)
(1) Pantothenate => D-4'-Phosphopantothenate. Reaction R03018.
(2) D-4'-Phosphopantothenate => (R)-4'-Phosphopantothenoyl-L-cysteine. CTP + D-4'-Phosphopantothenate + L-Cysteine <=> CMP + Diphosphate + (R)-4'-Phosphopantothenoyl-L-cysteine (R04231, EC 6.3.2.5). Catalysed by phosphopantothenoylcysteine decarboxylase / phosphopantothenate---cysteine ligase: coaBC (NYZ99_09335).
(3) (R)-4'-Phosphopantothenoyl-L-cysteine => Pantetheine 4'-phosphate. (R)-4'-Phosphopantothenoyl-L-cysteine <=> Pantetheine 4'-phosphate + CO2 (R03269, EC 4.1.1.36). Catalysed by phosphopantothenoylcysteine decarboxylase / phosphopantothenate---cysteine ligase: coaBC.
(4) Pantetheine 4'-phosphate => Dephospho-CoA. ATP + Pantetheine 4'-phosphate <=> Diphosphate + Dephospho-CoA (R03035, EC 2.7.7.3). Catalysed by pantetheine-phosphate adenylyltransferase: coaD (NYZ99_13805).
(5) Dephospho-CoA => CoA. ATP + Dephospho-CoA <=> ADP + CoA (R00130, EC 2.7.1.24). Catalysed by dephospho-CoA kinase: coaE (NYZ99_09370).

## Reaction sequence 2 (genes listed for only part of it)
(1) Pimeloyl-[acyl-carrier protein] => 8-Amino-7-oxononanoate. Pimeloyl-[acyl-carrier protein] + L-Alanine <=> 8-Amino-7-oxononanoate + Acyl-carrier protein + CO2 (R10124, EC 2.3.1.47). Catalysed by 8-amino-7-oxononanoate synthase: NYZ99_18315.
(2) New starting compound: Pimeloyl-CoA => 8-Amino-7-oxononanoate. Pimeloyl-CoA + L-Alanine <=> 8-Amino-7-oxononanoate + CoA + CO2 (R03210, EC 2.3.1.47). Catalysed by 8-amino-7-oxononanoate synthase: NYZ99_18315.
(3) 8-Amino-7-oxononanoate => 7,8-Diaminononanoate. Reaction R03231.
(4) 7,8-Diaminononanoate => Dethiobiotin. ATP + 7,8-Diaminononanoate + CO2 <=> ADP + Orthophosphate + Dethiobiotin (R03182, EC 6.3.3.3). Catalysed by dethiobiotin synthetase: bioD (NYZ99_18305).
(5) Dethiobiotin => Biotin. Dethiobiotin + Sulfur donor + 2 S-Adenosyl-L-methionine + 2 e- + 2 H+ <=> Biotin + 2 L-Methionine + 2 5'-Deoxyadenosine (R01078, EC 2.8.1.6). Catalysed by biotin synthase: bioB (NYZ99_18280).

## Reaction sequence 3 (genes listed for only part of it)
(1) L-Glutamyl-tRNA(Glu) => (S)-4-Amino-5-oxopentanoate. Reaction R04109.
(2) (S)-4-Amino-5-oxopentanoate => 5-Aminolevulinate. 5-Aminolevulinate <=> (S)-4-Amino-5-oxopentanoate (R02272, EC 5.4.3.8). Catalysed by glutamate-1-semialdehyde 2,1-aminomutase: hemL (NYZ99_15800).
(3) 5-Aminolevulinate => Porphobilinogen. 2 5-Aminolevulinate <=> Porphobilinogen + 2 H2O (R00036, EC 4.2.1.24). Catalysed by porphobilinogen synthase: hemB (NYZ99_00060).
(4) Porphobilinogen => Hydroxymethylbilane. 4 Porphobilinogen + H2O <=> Hydroxymethylbilane + 4 Ammonia (R00084, EC 2.5.1.61). Catalysed by hydroxymethylbilane synthase: hemC (NYZ99_00090).
(5) Hydroxymethylbilane => Uroporphyrinogen III. Reaction R03165.
(6) Uroporphyrinogen III => Precorrin 2. 2 S-Adenosyl-L-methionine + Uroporphyrinogen III <=> 2 S-Adenosyl-L-homocysteine + Precorrin 2 (R03194, EC 2.1.1.107). Catalysed by uroporphyrin-III C-methyltransferase: cobA (NYZ99_14670).
(7) Precorrin 2 => Sirohydrochlorin. Reaction R03947.
(8) Sirohydrochlorin => Siroheme. Reaction R02864.

## Reaction sequence 4 (genes listed for only part of it)
(1) L-Aspartate => Iminoaspartate. Reaction R00481 or R07410 or R07407.
(2) Iminoaspartate => Quinolinate. Reaction R04292.
(3) Quinolinate => Nicotinate D-ribonucleotide. Nicotinate D-ribonucleotide + Diphosphate + CO2 <=> Quinolinate + 5-Phospho-alpha-D-ribose 1-diphosphate (R03348, EC 2.4.2.19). Catalysed by nicotinate-nucleotide pyrophosphorylase (carboxylating): nadC (NYZ99_10790).
(4) Nicotinate D-ribonucleotide => Deamino-NAD+. ATP + Nicotinate D-ribonucleotide <=> Diphosphate + Deamino-NAD+ (R03005, EC 2.7.7.18). Catalysed by nicotinate-nucleotide adenylyltransferase: nadD (NYZ99_00415).
(5) Deamino-NAD+ => NAD+. ATP + Deamino-NAD+ + Ammonia <=> AMP + Diphosphate + NAD+ (R00189, EC 6.3.1.5). Catalysed by NAD+ synthase: nadE (NYZ99_14530).

## Further reactions
* Protoporphyrin => Heme. Protoporphyrin + Fe2+ <=> Heme + 2 H+ (R00310, EC 4.98.1.1). Catalysed by protoporphyrin/coproporphyrin ferrochelatase: hemH (NYZ99_00115).
* Enoylglutaryl-[acp] methyl ester => Glutaryl-[acp] methyl ester. Enoylglutaryl-[acp] methyl ester + NADPH + H+ <=> Glutaryl-[acp] methyl ester + NADP+ (R10118, EC 1.3.1.10). Catalysed by enoyl-[acyl-carrier protein] reductase I: NYZ99_09350.
* Enoylpimeloyl-[acp] methyl ester => Pimeloyl-[acyl-carrier protein] methyl ester. Enoylpimeloyl-[acp] methyl ester + NADPH + H+ <=> Pimeloyl-[acyl-carrier protein] methyl ester + NADP+ (R10122, EC 1.3.1.10). Catalysed by enoyl-[acyl-carrier protein] reductase I: NYZ99_09350.
* 5-Amino-6-(1-D-ribitylamino)uracil + L-3,4-Dihydroxybutan-2-one 4-phosphate => 6,7-Dimethyl-8-(D-ribityl)lumazine. 5-Amino-6-(1-D-ribitylamino)uracil + L-3,4-Dihydroxybutan-2-one 4-phosphate <=> 6,7-Dimethyl-8-(D-ribityl)lumazine + 2 H2O + Orthophosphate (R04457, EC 2.5.1.78). Catalysed by 6,7-dimethyl-8-ribityllumazine synthase: ribH (NYZ99_06710).
* Thiamin monophosphate => Thiamin diphosphate. ATP + Thiamin monophosphate <=> ADP + Thiamin diphosphate (R00617, EC 2.7.4.16). Catalysed by thiamine-monophosphate kinase: thiL (NYZ99_20710).
* 1,4-Dihydroxy-2-naphthoate + all-trans-Polyprenyl diphosphate => Demethylmenaquinol. all-trans-Polyprenyl diphosphate + 1,4-Dihydroxy-2-naphthoate <=> Demethylmenaquinol + Diphosphate + CO2 (R10757, EC 2.5.1.74). Catalysed by 1,4-dihydroxy-2-naphthoate polyprenyltransferase: menA (NYZ99_07535).
* Coproporphyrin III => Fe-coproporphyrin III. Fe-coproporphyrin III + 2 H+ <=> Coproporphyrin III + Fe2+ (R11329, EC 4.99.1.9). Catalysed by protoporphyrin/coproporphyrin ferrochelatase: hemH.
* 3-Hydroxy-L-kynurenine => 3-Hydroxyanthranilate. 3-Hydroxy-L-kynurenine + H2O <=> 3-Hydroxyanthranilate + L-Alanine (R02668, EC 3.7.1.3). Catalysed by kynureninase: kynU (NYZ99_14085).
* D-Fructose 6-phosphate => D-Mannose 6-phosphate. D-Mannose 6-phosphate <=> D-Fructose 6-phosphate (R00772, EC 5.3.1.8). Catalysed by mannose-6-phosphate isomerase: NYZ99_13440.
* 7,8-Dihydroneopterin => 6-(Hydroxymethyl)-7,8-dihydropterin. 7,8-Dihydroneopterin <=> Glycolaldehyde + 6-(Hydroxymethyl)-7,8-dihydropterin (R03504, EC 4.1.2.25). Catalysed by 7,8-dihydroneopterin aldolase/epimerase/oxygenase: folB (NYZ99_20125).
* 6-(Hydroxymethyl)-7,8-dihydropterin => Dihydropteroate. 6-(Hydroxymethyl)-7,8-dihydropterin + 4-Aminobenzoate <=> Dihydropteroate + H2O (R03066, EC 2.5.1.15). Catalysed by dihydropteroate synthase: folP (NYZ99_04630).
* 6-Hydroxymethyl-7,8-dihydropterin diphosphate => Dihydropteroate. 6-Hydroxymethyl-7,8-dihydropterin diphosphate + 4-Aminobenzoate <=> Diphosphate + Dihydropteroate (R03067, EC 2.5.1.15). Catalysed by dihydropteroate synthase: folP.
* Dihydropteroate => Dihydrofolate. ATP + Dihydropteroate + L-Glutamate <=> ADP + Orthophosphate + Dihydrofolate (R02237, EC 6.3.2.12, 6.3.2.17). Catalysed by dihydrofolate synthase / folylpolyglutamate synthase: NYZ99_15570.
* 3-Methyl-2-oxobutanoic acid => 2-Dehydropantoate. 5,10-Methylenetetrahydrofolate + 3-Methyl-2-oxobutanoic acid + H2O <=> Tetrahydrofolate + 2-Dehydropantoate (R01226, EC 2.1.2.11). Catalysed by 3-methyl-2-oxobutanoate hydroxymethyltransferase: panB (NYZ99_09625).
* N-Carbamoyl-L-aspartate => (S)-Dihydroorotate. (S)-Dihydroorotate + H2O <=> N-Carbamoyl-L-aspartate (R01993, EC 3.5.2.3). Catalysed by dihydroorotase: NYZ99_07830.
* Orotate + 5-Phospho-alpha-D-ribose 1-diphosphate => Orotidine 5'-phosphate. Orotidine 5'-phosphate + Diphosphate <=> Orotate + 5-Phospho-alpha-D-ribose 1-diphosphate (R01870, EC 2.4.2.10). Catalysed by orotate phosphoribosyltransferase: pyrE (NYZ99_13835).
* Orotidine 5'-phosphate => UMP. Orotidine 5'-phosphate <=> UMP + CO2 (R00965, EC 4.1.1.23). Catalysed by orotidine-5'-phosphate decarboxylase: pyrF (NYZ99_05115).
* (R)-Pantoate + beta-Alanine => Pantothenate. ATP + (R)-Pantoate + beta-Alanine <=> AMP + Diphosphate + Pantothenate (R02473, EC 6.3.2.1). Catalysed by pantoate--beta-alanine ligase: panC (NYZ99_18375).
* Precursor Z => Molybdopterin. Precursor Z + 2 Thiocarboxy-[sulfur-carrier protein] <=> Molybdopterin + 2 Sulfur-carrier protein (R09395, EC 2.8.1.12). Catalysed by molybdopterin synthase catalytic subunit: NYZ99_06570.
* 8-Amino-7-(carboxyamino)nonanoate => Dethiobiotin. 8-Amino-7-(carboxyamino)nonanoate + ATP <=> Dethiobiotin + ADP + Orthophosphate (R12934, EC 6.3.3.3). Catalysed by dethiobiotin synthetase: bioD.
* UMP <=> UDP. ATP + UMP <=> ADP + UDP (R00158, EC 2.7.4.22). Catalysed by uridylate kinase: pyrH (NYZ99_02725).
* GTP => 7,8-Dihydroneopterin 3'-triphosphate. GTP + H2O <=> 7,8-Dihydroneopterin 3'-triphosphate + Formate (R00424, EC 3.5.4.16). Catalysed by GTP cyclohydrolase IA: folE (NYZ99_04535), folE (NYZ99_08770).
* Tetrahydrofolate <=> THF-L-glutamate. ATP + Tetrahydrofolate + L-Glutamate <=> ADP + Orthophosphate + THF-L-glutamate (R00942, EC 6.3.2.17). Catalysed by dihydrofolate synthase / folylpolyglutamate synthase: NYZ99_15570.
* Enzyme N6-(dihydrolipoyl)lysine <=> Enzyme N6-(lipoyl)lysine. Enzyme N6-(dihydrolipoyl)lysine + NAD+ <=> Enzyme N6-(lipoyl)lysine + NADH + H+ (R07618, EC 1.8.1.4). Catalysed by dihydrolipoyl dehydrogenase: lpdA (NYZ99_07970), lpdA (NYZ99_12895).
* L-Methionine => S-Adenosyl-L-methionine. Orthophosphate + Diphosphate + S-Adenosyl-L-methionine <=> ATP + L-Methionine + H2O (R00177, EC 2.5.1.6). Catalysed by S-adenosylmethionine synthetase: metK (NYZ99_14850).
* 3-(4-Hydroxyphenyl)pyruvate => Homogentisate. 3-(4-Hydroxyphenyl)pyruvate + Oxygen <=> Homogentisate + CO2 (R02521, EC 1.13.11.27). Catalysed by 4-hydroxyphenylpyruvate dioxygenase: hppD (NYZ99_16245).
* THF-polyglutamate <=> THF-polyglutamate. ATP + THF-polyglutamate(n) + L-Glutamate <=> ADP + Orthophosphate + THF-polyglutamate(n+1) (R04241, EC 6.3.2.17). Catalysed by dihydrofolate synthase / folylpolyglutamate synthase: NYZ99_15570.

This pathway is Biosynthesis of cofactors - Maribacter litopenaei.
KEGG pathway mlio01240
Class: Pathway map

## Modules complete in this genome
* Coenzyme A biosynthesis, pantothenate => CoA (M00120)
